One subsystem of AGORA2 Escherichia coli O104 H4 str 11 02281, a genome-scale metabolic model of Escherichia coli O104 H4 str 11 02281, version 2.01: 7 reactions and 7 genes.

reaction | equation | compartment | EC | gene rule | PMID
CMP-N-acetylneuraminate:alpha-N-acetylneuraminyl-2,3-beta-D-galactoside alpha-2,8-N-acetylneuraminyltransferase | CMP-N-acetyl-beta-neuraminate(2-) + alpha-N-acetylneuraminosyl-(2->3)-beta-D-galactosyl-(1->4)-beta-D-glucosylceramide(1-) ⇌ CMP + GD3 + proton | cytosol | - | BAE61_RS18830 or WP_000347235.1 | -
CMP-N-acetylneuraminate:alpha-N-acetylneuraminyl-2,3-beta-D-galactoside alpha-2,8-N-acetylneuraminyltransferase | alpha-N-Acetylneuraminyl-2,3-beta-D-galactosyl-R + CMP-N-acetyl-beta-neuraminate(2-) ⇌ alpha-N-Acetylneuraminyl-2,8-alpha-N-acetylneuraminyl-2,3-beta-D- galactosyl-R + CMP + proton | cytosol | - | WP_000347235.1 or BAE61_RS18830 | -
Acylneuraminyl hydrolase | N-acetylneuraminate + GT1b ⇌ GQ1 + Water | cytosol | - | WP_000871517.1 | -
Acylneuraminyl hydrolase | N-acetylneuraminate + D-galactosyl-N-acylsphingosine + proton ⇌ N-Acetylneuraminyl-Galactosylceramide + Water | cytosol | - | WP_000871517.1 | -
beta-L-galactose-1-phosphate phosphohydrolase | D-galactopyranose 1-phosphate + Water ⇌ L-Galactose + hydrogenphosphate | cytosol | - | WP_001299673.1 | -
D-Galactosyl-N-acetyl-D-galactosaminyl-(N-acetylneuraminyl)-D- galactosyl-D-glucosylceramide galactohydrolase | ganglioside GM1 + Water ⇌ N-Acetyl-D-galactosaminyl-1,4-beta-N-acetylneuraminyl-2,3-alpha-D- galactosyl-1,4-beta-D-glucosylceramide + D-Galactose | cytosol | - | BAE61_RS18465 | -
UDP-alpha-D-galactose:D-galactosyl-(1->4)-beta-D-glucosyl-R 3-beta-galactosyltransferase | D-Galactosyl-1,4-beta-D-glucosyl-R + UDP-D-galactose(2-) ⇌ D-Galactosyl-1,3-beta-D-galactosyl-1,4-beta-D-glucosyl-R + proton + UDP | cytosol | - | BAE61_RS17520 or WP_000139667.1 | -

Genes: BAE61_RS18830, WP_000347235.1, WP_000871517.1, WP_001299673.1, BAE61_RS18465, BAE61_RS17520, WP_000139667.1

Subsystem: N-glycan degradation